One subsystem of AGORA2 Aliivibrio fischeri ES114, a genome-scale metabolic model of Aliivibrio fischeri ES114, version 2.01: 105 reactions and 11 genes.

1. 3-hydroxyacyl-CoA dehydratase (3-hydroxyisobutyryl-CoA), EC 4.2.1.17
   2-Methylprop-2-enoyl-CoA + Water → (S)-3-Hydroxyisobutyryl-CoA  (cytosol)
   Genes: Aliivibrio_fischeri_ES114__.RAST.CDS.1855 or Aliivibrio_fischeri_ES114__.RAST.CDS.25

2. 2-Methylprop-2-enoyl-CoA (2-Methylbut-2-enoyl-CoA), EC 4.2.1.17
   2-methylcrotonoyl-CoA(4-) + Water ⇌ (2S,3S)-3-hydroxy-2-methylbutanoyl-CoA(4-)  (cytosol)
   Genes: Aliivibrio_fischeri_ES114__.RAST.CDS.1855 or Aliivibrio_fischeri_ES114__.RAST.CDS.25

3. 3-hydroxyacyl-CoA dehydrogenase (2-Methylacetoacetyl-CoA), EC 1.1.1.35
   (2S,3S)-3-hydroxy-2-methylbutanoyl-CoA(4-) + Nicotinamide adenine dinucleotide ⇌ 2-methylacetoacetyl-CoA(4-) + proton + Nicotinamide adenine dinucleotide - reduced  (cytosol)
   Genes: unknown gene and (Aliivibrio_fischeri_ES114__.RAST.CDS.1855 or Aliivibrio_fischeri_ES114__.RAST.CDS.25)

4. Fatty-Acid- Coenzyme A Ligase (Tetradecanoate), EC 6.2.1.3
   ATP + Coenzyme A + tetradecanoate (n-C14:0) → AMP + Diphosphate + Tetradecanoyl-CoA (n-C14:0CoA)  (cytosol)
   Genes: Aliivibrio_fischeri_ES114__.RAST.CDS.2310 or Aliivibrio_fischeri_ES114__.RAST.CDS.1746 or Aliivibrio_fischeri_ES114__.RAST.CDS.530 or Aliivibrio_fischeri_ES114__.RAST.CDS.2318

5. C160 Fatty Acid Activation, EC 6.2.1.3
   ATP + Coenzyme A + Hexadecanoate (n-C16:0) → AMP + Palmitoyl-CoA (n-C16:0CoA) + Diphosphate  (cytosol)
   Genes: Aliivibrio_fischeri_ES114__.RAST.CDS.2318 or Aliivibrio_fischeri_ES114__.RAST.CDS.530 or Aliivibrio_fischeri_ES114__.RAST.CDS.1746 or Aliivibrio_fischeri_ES114__.RAST.CDS.2310

6. Fatty-Acid- Coenzyme A Ligase (Hexadecenoate)
   ATP + Coenzyme A + Hexadecenoate (n-C16:1) ⇌ AMP + Hexadecenoyl-CoA (n-C16:1CoA) + Diphosphate  (cytosol)
   Genes: Aliivibrio_fischeri_ES114__.RAST.CDS.2318 or Aliivibrio_fischeri_ES114__.RAST.CDS.530 or Aliivibrio_fischeri_ES114__.RAST.CDS.1746 or Aliivibrio_fischeri_ES114__.RAST.CDS.2310

7. C180 Fatty Acid Activation, EC 6.2.1.3
   ATP + Coenzyme A + octadecanoate (n-C18:0) → AMP + Diphosphate + Stearoyl-CoA (n-C18:0CoA)  (cytosol)
   Genes: Aliivibrio_fischeri_ES114__.RAST.CDS.2318 or Aliivibrio_fischeri_ES114__.RAST.CDS.530 or Aliivibrio_fischeri_ES114__.RAST.CDS.1746 or Aliivibrio_fischeri_ES114__.RAST.CDS.2310

8. C181 Fatty Acid Activation, EC 6.2.1.3
   ATP + Coenzyme A + octadecenoate (n-C18:1) → AMP + Octadecenoyl-CoA (n-C18:1CoA) + Diphosphate  (cytosol)
   Genes: Aliivibrio_fischeri_ES114__.RAST.CDS.2318 or Aliivibrio_fischeri_ES114__.RAST.CDS.530 or Aliivibrio_fischeri_ES114__.RAST.CDS.1746 or Aliivibrio_fischeri_ES114__.RAST.CDS.2310

9. fatty-acid--CoA ligase (ANTEISO15), EC 6.2.1.3
   ATP + Coenzyme A + Fatty acid (Anteiso-C15:0) ⇌ fa4coa,Anteiso-C15:0 CoA Anteisopentadecanoyl-CoA + AMP + Diphosphate  (cytosol)
   Genes: Aliivibrio_fischeri_ES114__.RAST.CDS.1746 or Aliivibrio_fischeri_ES114__.RAST.CDS.2310 or Aliivibrio_fischeri_ES114__.RAST.CDS.2318 or Aliivibrio_fischeri_ES114__.RAST.CDS.530

10. fatty-acid--CoA ligase (ANTEISO17), EC 6.2.1.3
   ATP + Coenzyme A + Fatty acid (Anteiso-C17:0) ⇌ fa12coa,Anteiso-C17:0 CoA Anteisoheptadecanoyl-CoA + AMP + Diphosphate  (cytosol)
   Genes: Aliivibrio_fischeri_ES114__.RAST.CDS.1746 or Aliivibrio_fischeri_ES114__.RAST.CDS.2310 or Aliivibrio_fischeri_ES114__.RAST.CDS.2318 or Aliivibrio_fischeri_ES114__.RAST.CDS.530

11. fatty-acid--CoA ligase (ISO14), EC 6.2.1.3
   ATP + Coenzyme A + Fatty acid (Iso-C14:0) ⇌ AMP + fa1coa,Iso-C14:0 CoA Isotetradecanoyl-CoA + Diphosphate  (cytosol)
   Genes: Aliivibrio_fischeri_ES114__.RAST.CDS.2318 or Aliivibrio_fischeri_ES114__.RAST.CDS.530 or Aliivibrio_fischeri_ES114__.RAST.CDS.1746 or Aliivibrio_fischeri_ES114__.RAST.CDS.2310

12. fatty-acid--CoA ligase (ISO15), EC 6.2.1.3
   ATP + Coenzyme A + Fatty acid (Iso-C15:0) ⇌ AMP + fa3coa,Iso-C15:0 CoA Isopentadecanoyl-CoA + Diphosphate  (cytosol)
   Genes: Aliivibrio_fischeri_ES114__.RAST.CDS.2318 or Aliivibrio_fischeri_ES114__.RAST.CDS.530 or Aliivibrio_fischeri_ES114__.RAST.CDS.1746 or Aliivibrio_fischeri_ES114__.RAST.CDS.2310

13. fatty-acid--CoA ligase (ISO16), EC 6.2.1.3
   ATP + Coenzyme A + Fatty acid (iso-C16:0) ⇌ AMP + fa6coa,Iso-C16:0 CoA Isohexadecanoyl-CoA + Diphosphate  (cytosol)
   Genes: Aliivibrio_fischeri_ES114__.RAST.CDS.1746 or Aliivibrio_fischeri_ES114__.RAST.CDS.2310 or Aliivibrio_fischeri_ES114__.RAST.CDS.2318 or Aliivibrio_fischeri_ES114__.RAST.CDS.530

14. fatty-acid--CoA ligase (ISO17), EC 6.2.1.3
   ATP + Coenzyme A + Fatty acid (Iso-C17:0) ⇌ AMP + fa11coa, Iso-C17:0 CoA Isoheptadecanoyl-CoA + Diphosphate  (cytosol)
   Genes: Aliivibrio_fischeri_ES114__.RAST.CDS.2310 or Aliivibrio_fischeri_ES114__.RAST.CDS.1746 or Aliivibrio_fischeri_ES114__.RAST.CDS.530 or Aliivibrio_fischeri_ES114__.RAST.CDS.2318

15. 3-hydroxyacyl-CoA dehydrogenase (acetoacetyl-CoA), EC 1.1.1.35
   Acetoacetyl-CoA + proton + Nicotinamide adenine dinucleotide - reduced ⇌ (S)-3-hydroxybutanoyl-CoA(4-) + Nicotinamide adenine dinucleotide  (cytosol)
   Genes: (Aliivibrio_fischeri_ES114__.RAST.CDS.25 or Aliivibrio_fischeri_ES114__.RAST.CDS.1855) and unknown gene

16. 3-hydroxyacyl-CoA dehydratase (3-hydroxybutanoyl-CoA), EC 4.2.1.17
   (S)-3-hydroxybutanoyl-CoA(4-) ⇌ crotonoyl-CoA(4-) + Water  (cytosol)
   Genes: Aliivibrio_fischeri_ES114__.RAST.CDS.1855 or Aliivibrio_fischeri_ES114__.RAST.CDS.25

17. 3-hydroxyacyl-CoA dehydrogenase (3-oxohexanoyl-CoA), EC 1.1.1.35
   3-Oxohexanoyl-CoA + proton + Nicotinamide adenine dinucleotide - reduced ⇌ (S)-3-Hydroxyhexanoyl-CoA + Nicotinamide adenine dinucleotide  (cytosol)
   Genes: unknown gene and (Aliivibrio_fischeri_ES114__.RAST.CDS.25 or Aliivibrio_fischeri_ES114__.RAST.CDS.1855)

18. 3-hydroxyacyl-CoA dehydrogenase (3-oxooctanoyl-CoA), EC 1.1.1.35
   3-Oxooctanoyl-CoA + proton + Nicotinamide adenine dinucleotide - reduced ⇌ (S)-3-Hydroxyoctanoyl-CoA + Nicotinamide adenine dinucleotide  (cytosol)
   Genes: (Aliivibrio_fischeri_ES114__.RAST.CDS.25 or Aliivibrio_fischeri_ES114__.RAST.CDS.1855) and unknown gene

19. 3-hydroxyacyl-CoA dehydratase (3-hydroxyoctanoyl-CoA), EC 4.2.1.17
   (S)-3-Hydroxyoctanoyl-CoA ⇌ Water + trans-Oct-2-enoyl-CoA  (cytosol)
   Genes: Aliivibrio_fischeri_ES114__.RAST.CDS.25 or Aliivibrio_fischeri_ES114__.RAST.CDS.1855

20. 3-hydroxyacyl-CoA dehydrogenase (3-oxodecanoyl-CoA), EC 1.1.1.35
   3-Oxodecanoyl-CoA + proton + Nicotinamide adenine dinucleotide - reduced ⇌ (S)-3-Hydroxydecanoyl-CoA + Nicotinamide adenine dinucleotide  (cytosol)
   Genes: unknown gene and (Aliivibrio_fischeri_ES114__.RAST.CDS.1855 or Aliivibrio_fischeri_ES114__.RAST.CDS.25)

21. 3-hydroxyacyl-CoA dehydratase (3-hydroxydecanoyl-CoA), EC 4.2.1.17
   (S)-3-Hydroxydecanoyl-CoA ⇌ trans-Dec-2-enoyl-CoA + Water  (cytosol)
   Genes: Aliivibrio_fischeri_ES114__.RAST.CDS.25 or Aliivibrio_fischeri_ES114__.RAST.CDS.1855

22. 3-hydroxyacyl-CoA dehydrogenase (3-oxododecanoyl-CoA), EC 1.1.1.35
   3-Oxododecanoyl-CoA + proton + Nicotinamide adenine dinucleotide - reduced ⇌ (S)-3-Hydroxydodecanoyl-CoA + Nicotinamide adenine dinucleotide  (cytosol)
   Genes: unknown gene and (Aliivibrio_fischeri_ES114__.RAST.CDS.25 or Aliivibrio_fischeri_ES114__.RAST.CDS.1855)

23. 3-hydroxyacyl-CoA dehydratase (3-hydroxydodecanoyl-CoA), EC 4.2.1.17
   (S)-3-Hydroxydodecanoyl-CoA ⇌ trans-Dodec-2-enoyl-CoA + Water  (cytosol)
   Genes: Aliivibrio_fischeri_ES114__.RAST.CDS.1855 or Aliivibrio_fischeri_ES114__.RAST.CDS.25

24. 3-hydroxyacyl-CoA dehydrogenase (3-oxotetradecanoyl-CoA), EC 1.1.1.35
   3-Oxotetradecanoyl-CoA + proton + Nicotinamide adenine dinucleotide - reduced ⇌ (S)-3-Hydroxytetradecanoyl-CoA + Nicotinamide adenine dinucleotide  (cytosol)
   Genes: unknown gene and (Aliivibrio_fischeri_ES114__.RAST.CDS.25 or Aliivibrio_fischeri_ES114__.RAST.CDS.1855)

25. 3-hydroxyacyl-CoA dehydratase (3-hydroxytetradecanoyl-CoA), EC 4.2.1.17
   (S)-3-Hydroxytetradecanoyl-CoA ⇌ Water + trans-Tetradec-2-enoyl-CoA  (cytosol)
   Genes: Aliivibrio_fischeri_ES114__.RAST.CDS.25 or Aliivibrio_fischeri_ES114__.RAST.CDS.1855

26. 3-hydroxyacyl-CoA dehydrogenase (3-oxohexadecanoyl-CoA), EC 1.1.1.35
   3-oxopalmitoyl-CoA(4-) + proton + Nicotinamide adenine dinucleotide - reduced ⇌ (S)-3-Hydroxyhexadecanoyl-CoA + Nicotinamide adenine dinucleotide  (cytosol)
   Genes: (Aliivibrio_fischeri_ES114__.RAST.CDS.25 or Aliivibrio_fischeri_ES114__.RAST.CDS.1855) and unknown gene

27. 3-hydroxyacyl-CoA dehydratase (3-hydroxyhexadecanoyl-CoA), EC 4.2.1.17
   (S)-3-Hydroxyhexadecanoyl-CoA ⇌ Water + trans-Hexadec-2-enoyl-CoA  (cytosol)
   Genes: Aliivibrio_fischeri_ES114__.RAST.CDS.1855 or Aliivibrio_fischeri_ES114__.RAST.CDS.25

28. 3-hydroxyadipyl-CoA dehydrogenase (NADH), EC 1.1.1.35
   (3S)-3-Hydroxyadipyl-CoA + Nicotinamide adenine dinucleotide → proton + Nicotinamide adenine dinucleotide - reduced + 3-Oxoadipyl-CoA  (cytosol)
   Genes: (Aliivibrio_fischeri_ES114__.RAST.CDS.1855 or Aliivibrio_fischeri_ES114__.RAST.CDS.25) and unknown gene

29. 10-methyl-3-hydroxy-dodecanoyl-ACP hydro-lyase, EC 4.2.1.59
   10-methyl-3-hydroxy-dodecanoyl-ACP → 10-methyl-trans-dodec-2-enoyl-ACP + Water  (cytosol)

30. 10mtddec2eACP[c][e]:nad[c]P+ oxidoreductase (A-specific), EC 1.3.1.10
   10-methyl-trans-dodec-2-enoyl-ACP + proton + Nicotinamide adenine dinucleotide phosphate - reduced → 10-methyl-dodecanoyl-ACP + Nicotinamide adenine dinucleotide phosphate  (cytosol)

31. 10-methyl-dodecanoyl-ACPmalonyl-[acyl-carrier-protein] C-acyltransferase (decarboxylating), EC 2.3.1.41
   10-methyl-dodecanoyl-ACP + proton + Malonyl-[acyl-carrier protein] → 12-methyl-3-oxo-tetra-decanoyl-ACP + acyl carrier protein + Carbon dioxide  (cytosol)
   Genes: Aliivibrio_fischeri_ES114__.RAST.CDS.1781 and Aliivibrio_fischeri_ES114__.RAST.CDS.1785

32. 12-methyl-3-oxo-tetra-decanoyl-ACPNADP+ oxidoreductase, EC 1.1.1.100
   12-methyl-3-oxo-tetra-decanoyl-ACP + proton + Nicotinamide adenine dinucleotide phosphate - reduced ⇌ 12-methyl-3-hydroxy-tetra-decanoyl-ACP + Nicotinamide adenine dinucleotide phosphate  (cytosol)
   Genes: Aliivibrio_fischeri_ES114__.RAST.CDS.924 or Aliivibrio_fischeri_ES114__.RAST.CDS.1783

33. 12-methyl-3-hydroxy-tetra-decanoyl-ACP hydro-lyase, EC 4.2.1.59
   12-methyl-3-hydroxy-tetra-decanoyl-ACP → 12-methyl-trans-tetra-dec-2-enoyl-ACP + Water  (cytosol)

34. 12-methyl-trans-tetra-dec-2-enoyl-ACPNAD+ oxidoreductase (A-specific), EC 1.3.1.9
   12-methyl-trans-tetra-dec-2-enoyl-ACP + proton + Nicotinamide adenine dinucleotide - reduced → 12-methyl-tetra-decanoyl-ACP + Nicotinamide adenine dinucleotide  (cytosol)

35. 12-methyl-tetra-decanoyl-ACPmalonyl-[acyl-carrier-protein] C-acyltransferase (decarboxylating), EC 2.3.1.41
   12-methyl-tetra-decanoyl-ACP + proton + Malonyl-[acyl-carrier protein] → 14-methyl-3-oxo-hexa-decanoyl-ACP + acyl carrier protein + Carbon dioxide  (cytosol)
   Genes: Aliivibrio_fischeri_ES114__.RAST.CDS.1781 and Aliivibrio_fischeri_ES114__.RAST.CDS.1785

36. 14-methyl-3-oxo-hexa-decanoyl-ACPNADP+ oxidoreductase, EC 1.1.1.100
   14-methyl-3-oxo-hexa-decanoyl-ACP + proton + Nicotinamide adenine dinucleotide phosphate - reduced ⇌ 14-methyl-3-hydroxy-hexa-decanoyl-ACP + Nicotinamide adenine dinucleotide phosphate  (cytosol)
   Genes: Aliivibrio_fischeri_ES114__.RAST.CDS.924 or Aliivibrio_fischeri_ES114__.RAST.CDS.1783

37. 14-methyl-3-hydroxy-hexa-decanoyl-ACP hydro-lyase, EC 4.2.1.59
   14-methyl-3-hydroxy-hexa-decanoyl-ACP → 14-methyl-trans-hexa-dec-2-enoyl-ACP + Water  (cytosol)

38. 14mtpalm2eACP[c][e]:nad[c]P+ oxidoreductase (A-specific), EC 1.3.1.10
   14-methyl-trans-hexa-dec-2-enoyl-ACP + proton + Nicotinamide adenine dinucleotide phosphate - reduced → 14-methyl-hexa-decanoyl-ACP + Nicotinamide adenine dinucleotide phosphate  (cytosol)

39. Fatty-acyl-ACP synthase (n-C14:0ACP), reversed
   acyl carrier protein + Carbon dioxide + Water + Myristoyl-ACP (n-C14:0ACP) + 2 Nicotinamide adenine dinucleotide phosphate → Dodecanoyl-ACP (n-C12:0ACP) + 3 proton + Malonyl-[acyl-carrier protein] + 2 Nicotinamide adenine dinucleotide phosphate - reduced  (cytosol)

40. 3-oxoacyl-[acyl-carrier-protein] synthase (n-C14:0), EC 2.3.1.41
   Dodecanoyl-ACP (n-C12:0ACP) + proton + Malonyl-[acyl-carrier protein] → 3-Oxotetradecanoyl-[acyl-carrier protein] + acyl carrier protein + Carbon dioxide  (cytosol)
   Genes: (Aliivibrio_fischeri_ES114__.RAST.CDS.1781 and Aliivibrio_fischeri_ES114__.RAST.CDS.1785) or Aliivibrio_fischeri_ES114__.RAST.CDS.1738

41. 3-oxoacyl-[acyl-carrier-protein] reductase (n-C14:0), EC 1.1.1.100
   3-Oxotetradecanoyl-[acyl-carrier protein] + proton + Nicotinamide adenine dinucleotide phosphate - reduced ⇌ (R)-3-Hydroxytetradecanoyl-[acyl-carrier protein] + Nicotinamide adenine dinucleotide phosphate  (cytosol)
   Genes: Aliivibrio_fischeri_ES114__.RAST.CDS.1783 or Aliivibrio_fischeri_ES114__.RAST.CDS.924

42. 3-oxoacyl-[acyl-carrier-protein] synthase (n-C10:0), EC 2.3.1.41
   proton + Malonyl-[acyl-carrier protein] + Octanoyl-ACP (n-C8:0ACP) → 3-Oxodecanoyl-[acyl-carrier protein] + acyl carrier protein + Carbon dioxide  (cytosol)
   Genes: (Aliivibrio_fischeri_ES114__.RAST.CDS.1781 and Aliivibrio_fischeri_ES114__.RAST.CDS.1785) or Aliivibrio_fischeri_ES114__.RAST.CDS.1738

43. 3-oxoacyl-[acyl-carrier-protein] reductase (n-C10:0), EC 1.1.1.100
   3-Oxodecanoyl-[acyl-carrier protein] + proton + Nicotinamide adenine dinucleotide phosphate - reduced ⇌ (R)-3-Hydroxydecanoyl-[acyl-carrier protein] + Nicotinamide adenine dinucleotide phosphate  (cytosol)
   Genes: Aliivibrio_fischeri_ES114__.RAST.CDS.924 or Aliivibrio_fischeri_ES114__.RAST.CDS.1783

44. 10-methyl-undecanoyl-ACPmalonyl-[acyl-carrier-protein] C-acyltransferase (decarboxylating), EC 2.3.1.41
   10-methyl-undecanoyl-ACP + proton + Malonyl-[acyl-carrier protein] → 12-methyl-3-oxo-tridecanoyl-ACP + acyl carrier protein + Carbon dioxide  (cytosol)
   Genes: Aliivibrio_fischeri_ES114__.RAST.CDS.1781 and Aliivibrio_fischeri_ES114__.RAST.CDS.1785

45. 12-methyl-3-oxo-tridecanoyl-ACPNADP+ oxidoreductase, EC 1.1.1.100
   12-methyl-3-oxo-tridecanoyl-ACP + proton + Nicotinamide adenine dinucleotide phosphate - reduced ⇌ 12-methyl-3-hydroxy-tridecanoyl-ACP + Nicotinamide adenine dinucleotide phosphate  (cytosol)
   Genes: Aliivibrio_fischeri_ES114__.RAST.CDS.924 or Aliivibrio_fischeri_ES114__.RAST.CDS.1783

46. 11-methyl-dodecanoyl-ACPmalonyl-[acyl-carrier-protein] C-acyltransferase (decarboxylating), EC 2.3.1.41
   11-methyl-dodecanoyl-ACP + proton + Malonyl-[acyl-carrier protein] → 13-methyl-3-oxo-tetra-decanoyl-ACP + acyl carrier protein + Carbon dioxide  (cytosol)
   Genes: Aliivibrio_fischeri_ES114__.RAST.CDS.1785 and Aliivibrio_fischeri_ES114__.RAST.CDS.1781

47. 13-methyl-3-oxo-tetra-decanoyl-ACPNADP+ oxidoreductase, EC 1.1.1.100
   13-methyl-3-oxo-tetra-decanoyl-ACP + proton + Nicotinamide adenine dinucleotide phosphate - reduced ⇌ 13-methyl-3-hydroxy-tetra-decanoyl-ACP + Nicotinamide adenine dinucleotide phosphate  (cytosol)
   Genes: Aliivibrio_fischeri_ES114__.RAST.CDS.924 or Aliivibrio_fischeri_ES114__.RAST.CDS.1783

48. 13-methyl-3-hydroxy-tetra-decanoyl-ACP hydro-lyase, EC 4.2.1.59
   13-methyl-3-hydroxy-tetra-decanoyl-ACP → 13-methyl-trans-tetra-dec-2-enoyl-ACP + Water  (cytosol)

49. 13-methyl-trans-tetra-dec-2-enoyl-ACPNAD+ oxidoreductase (A-specific), EC 1.3.1.9
   13-methyl-trans-tetra-dec-2-enoyl-ACP + proton + Nicotinamide adenine dinucleotide - reduced → 13-methyl-tetra-decanoyl-ACP + Nicotinamide adenine dinucleotide  (cytosol)

50. 13-methyl-tetra-decanoyl-ACPmalonyl-[acyl-carrier-protein] C-acyltransferase (decarboxylating), EC 2.3.1.41
   13-methyl-tetra-decanoyl-ACP + proton + Malonyl-[acyl-carrier protein] → 15-methyl-3-oxo-hexa-decanoyl-ACP + acyl carrier protein + Carbon dioxide  (cytosol)
   Genes: Aliivibrio_fischeri_ES114__.RAST.CDS.1785 and Aliivibrio_fischeri_ES114__.RAST.CDS.1781

51. 15-methyl-3-oxo-hexa-decanoyl-ACPNADP+ oxidoreductase, EC 1.1.1.100
   15-methyl-3-oxo-hexa-decanoyl-ACP + proton + Nicotinamide adenine dinucleotide phosphate - reduced ⇌ 15-methyl-3-hydroxy-hexa-decanoyl-ACP + Nicotinamide adenine dinucleotide phosphate  (cytosol)
   Genes: Aliivibrio_fischeri_ES114__.RAST.CDS.1783 or Aliivibrio_fischeri_ES114__.RAST.CDS.924

52. 15-methyl-3-hydroxy-hexa-decanoyl-ACP hydro-lyase, EC 4.2.1.59
   15-methyl-3-hydroxy-hexa-decanoyl-ACP → 15-methyl-trans-hexa-dec-2-enoyl-ACP + Water  (cytosol)

53. 15mtpalm2eACP[c][e]:nad[c]P+ oxidoreductase (A-specific), EC 1.3.1.10
   15-methyl-trans-hexa-dec-2-enoyl-ACP + proton + Nicotinamide adenine dinucleotide phosphate - reduced → 15-methyl-hexa-decanoyl-ACP + Nicotinamide adenine dinucleotide phosphate  (cytosol)

54. 3-oxoacyl-[acyl-carrier-protein] synthase (n-C12:0), EC 2.3.1.41
   Decanoyl-ACP (n-C10:0ACP) + proton + Malonyl-[acyl-carrier protein] → 3-Oxododecanoyl-[acyl-carrier protein] + acyl carrier protein + Carbon dioxide  (cytosol)
   Genes: (Aliivibrio_fischeri_ES114__.RAST.CDS.1785 and Aliivibrio_fischeri_ES114__.RAST.CDS.1781) or Aliivibrio_fischeri_ES114__.RAST.CDS.1738

55. 3-oxoacyl-[acyl-carrier-protein] reductase (n-C12:0), EC 1.1.1.100
   3-Oxododecanoyl-[acyl-carrier protein] + proton + Nicotinamide adenine dinucleotide phosphate - reduced ⇌ (R)-3-Hydroxydodecanoyl-[acyl-carrier protein] + Nicotinamide adenine dinucleotide phosphate  (cytosol)
   Genes: Aliivibrio_fischeri_ES114__.RAST.CDS.1783 or Aliivibrio_fischeri_ES114__.RAST.CDS.924

56. 12-methyl-tridecanoyl-ACPmalonyl-[acyl-carrier-protein] C-acyltransferase (decarboxylating), EC 2.3.1.41
   12-methyl-tridecanoyl-ACP + proton + Malonyl-[acyl-carrier protein] → 14-methyl-3-oxo-pentadecanoyl-ACP + acyl carrier protein + Carbon dioxide  (cytosol)
   Genes: Aliivibrio_fischeri_ES114__.RAST.CDS.1781 and Aliivibrio_fischeri_ES114__.RAST.CDS.1785

57. 14-methyl-3-oxo-pentadecanoyl-ACPNADP+ oxidoreductase, EC 1.1.1.100
   14-methyl-3-oxo-pentadecanoyl-ACP + proton + Nicotinamide adenine dinucleotide phosphate - reduced ⇌ 14-methyl-3-hydroxy-pentadecanoyl-ACP + Nicotinamide adenine dinucleotide phosphate  (cytosol)
   Genes: Aliivibrio_fischeri_ES114__.RAST.CDS.924 or Aliivibrio_fischeri_ES114__.RAST.CDS.1783

58. 3-oxoacyl-[acyl-carrier-protein] synthase (n-C16:0), EC 2.3.1.41
   proton + Malonyl-[acyl-carrier protein] + Myristoyl-ACP (n-C14:0ACP) → 3-Oxohexadecanoyl-[acyl-carrier protein] + acyl carrier protein + Carbon dioxide  (cytosol)
   Genes: (Aliivibrio_fischeri_ES114__.RAST.CDS.1781 and Aliivibrio_fischeri_ES114__.RAST.CDS.1785) or Aliivibrio_fischeri_ES114__.RAST.CDS.1738

59. 3-oxoacyl-[acyl-carrier-protein] reductase (n-C16:0), EC 1.1.1.100
   3-Oxohexadecanoyl-[acyl-carrier protein] + proton + Nicotinamide adenine dinucleotide phosphate - reduced ⇌ R-3-hydroxypalmitoyl-[acyl-carrier protein] + Nicotinamide adenine dinucleotide phosphate  (cytosol)
   Genes: Aliivibrio_fischeri_ES114__.RAST.CDS.1783 or Aliivibrio_fischeri_ES114__.RAST.CDS.924

60. 3-oxoacyl-[acyl-carrier-protein] synthase (n-C18:0), EC 2.3.1.41
   proton + Malonyl-[acyl-carrier protein] + Palmitoyl-ACP (n-C16:0ACP) → 3-Oxooctadecanoyl-[acyl-carrier protein] + acyl carrier protein + Carbon dioxide  (cytosol)
   Genes: Aliivibrio_fischeri_ES114__.RAST.CDS.1781 and Aliivibrio_fischeri_ES114__.RAST.CDS.1785

61. 3-oxoacyl-[acyl-carrier-protein] reductase (n-C18:0), EC 1.1.1.100
   3-Oxooctadecanoyl-[acyl-carrier protein] + proton + Nicotinamide adenine dinucleotide phosphate - reduced ⇌ (R)-3-Hydroxyoctadecanoyl-[acyl-carrier protein] + Nicotinamide adenine dinucleotide phosphate  (cytosol)
   Genes: Aliivibrio_fischeri_ES114__.RAST.CDS.924 or Aliivibrio_fischeri_ES114__.RAST.CDS.1783

62. 2-methylpropionyl-ACPmalonyl-[acyl-carrier-protein] C-acyltransferase (decarboxylating), EC 2.3.1.41
   2-methylpropionyl-ACP,isobutyryl-ACP + proton + Malonyl-[acyl-carrier protein] → 4-methyl-3-oxo-pentanoyl-ACP + acyl carrier protein + Carbon dioxide  (cytosol)
   Genes: Aliivibrio_fischeri_ES114__.RAST.CDS.1781 and Aliivibrio_fischeri_ES114__.RAST.CDS.1785

63. 4-methyl-3-oxo-pentanoyl-ACPNADP+ oxidoreductase, EC 1.1.1.100
   4-methyl-3-oxo-pentanoyl-ACP + proton + Nicotinamide adenine dinucleotide phosphate - reduced ⇌ 4-methyl-3-hydroxy-pentanoyl-ACP + Nicotinamide adenine dinucleotide phosphate  (cytosol)
   Genes: Aliivibrio_fischeri_ES114__.RAST.CDS.924 or Aliivibrio_fischeri_ES114__.RAST.CDS.1783

64. 3-methylbutanoyl-ACPmalonyl-[acyl-carrier-protein] C-acyltransferase (decarboxylating), EC 2.3.1.41
   3-methylbutanoyl-ACP,isovaleryl-ACP + proton + Malonyl-[acyl-carrier protein] → 5-methyl-3-oxo-hexanoyl-ACP + acyl carrier protein + Carbon dioxide  (cytosol)
   Genes: Aliivibrio_fischeri_ES114__.RAST.CDS.1781 and Aliivibrio_fischeri_ES114__.RAST.CDS.1785

65. 5-methyl-3-oxo-hexanoyl-ACPNADP+ oxidoreductase, EC 1.1.1.100
   5-methyl-3-oxo-hexanoyl-ACP + proton + Nicotinamide adenine dinucleotide phosphate - reduced ⇌ 5-methyl-3-hydroxy-hexanoyl-ACP + Nicotinamide adenine dinucleotide phosphate  (cytosol)
   Genes: Aliivibrio_fischeri_ES114__.RAST.CDS.924 or Aliivibrio_fischeri_ES114__.RAST.CDS.1783

66. 5-methyl-3-hydroxy-hexanoyl-ACP hydro-lyase, EC 4.2.1.59
   5-methyl-3-hydroxy-hexanoyl-ACP → 5-methyl-trans-hex-2-enoyl-ACP + Water  (cytosol)

67. 5mthex2eACP[c][e]:nad[c]P+ oxidoreductase (A-specific), EC 1.3.1.10
   5-methyl-trans-hex-2-enoyl-ACP + proton + Nicotinamide adenine dinucleotide phosphate - reduced → 5-methyl-hexanoyl-ACP + Nicotinamide adenine dinucleotide phosphate  (cytosol)

68. 5-methyl-hexanoyl-ACPmalonyl-[acyl-carrier-protein] C-acyltransferase (decarboxylating), EC 2.3.1.41
   5-methyl-hexanoyl-ACP + proton + Malonyl-[acyl-carrier protein] → 7-methyl-3-oxo-octanoyl-ACP + acyl carrier protein + Carbon dioxide  (cytosol)
   Genes: Aliivibrio_fischeri_ES114__.RAST.CDS.1785 and Aliivibrio_fischeri_ES114__.RAST.CDS.1781

69. 7-methyl-3-oxo-octanoyl-ACPNADP+ oxidoreductase, EC 1.1.1.100
   7-methyl-3-oxo-octanoyl-ACP + proton + Nicotinamide adenine dinucleotide phosphate - reduced ⇌ 7-methyl-3-hydroxy-octanoyl-ACP + Nicotinamide adenine dinucleotide phosphate  (cytosol)
   Genes: Aliivibrio_fischeri_ES114__.RAST.CDS.924 or Aliivibrio_fischeri_ES114__.RAST.CDS.1783

70. 7-methyl-3-hydroxy-octanoyl-ACP hydro-lyase, EC 4.2.1.59
   7-methyl-3-hydroxy-octanoyl-ACP → 7-methyl-trans-oct-2-enoyl-ACP + Water  (cytosol)

71. 7mtoct2eACP[c][e]:nad[c]P+ oxidoreductase (A-specific), EC 1.3.1.10
   7-methyl-trans-oct-2-enoyl-ACP + proton + Nicotinamide adenine dinucleotide phosphate - reduced → 7-methyl-octanoyl-ACP + Nicotinamide adenine dinucleotide phosphate  (cytosol)

72. 7-methyl-octanoyl-ACPmalonyl-[acyl-carrier-protein] C-acyltransferase (decarboxylating), EC 2.3.1.41
   7-methyl-octanoyl-ACP + proton + Malonyl-[acyl-carrier protein] → 9-methyl-3-oxo-decanoyl-ACP + acyl carrier protein + Carbon dioxide  (cytosol)
   Genes: Aliivibrio_fischeri_ES114__.RAST.CDS.1781 and Aliivibrio_fischeri_ES114__.RAST.CDS.1785

73. 9-methyl-3-oxo-decanoyl-ACPNADP+ oxidoreductase, EC 1.1.1.100
   9-methyl-3-oxo-decanoyl-ACP + proton + Nicotinamide adenine dinucleotide phosphate - reduced ⇌ 9-methyl-3-hydroxy-decanoyl-ACP + Nicotinamide adenine dinucleotide phosphate  (cytosol)
   Genes: Aliivibrio_fischeri_ES114__.RAST.CDS.1783 or Aliivibrio_fischeri_ES114__.RAST.CDS.924

74. 9-methyl-3-hydroxy-decanoyl-ACP hydro-lyase, EC 4.2.1.59
   9-methyl-3-hydroxy-decanoyl-ACP → 9-methyl-trans-dec-2-enoyl-ACP + Water  (cytosol)

75. 9-methyl-trans-dec-2-enoyl-ACPNAD+ oxidoreductase (A-specific), EC 1.3.1.9
   9-methyl-trans-dec-2-enoyl-ACP + proton + Nicotinamide adenine dinucleotide - reduced → 9-methyl-decanoyl-ACP + Nicotinamide adenine dinucleotide  (cytosol)

76. 9-methyl-decanoyl-ACPmalonyl-[acyl-carrier-protein] C-acyltransferase (decarboxylating), EC 2.3.1.41
   9-methyl-decanoyl-ACP + proton + Malonyl-[acyl-carrier protein] → 11-methyl-3-oxo-dodecanoyl-ACP + acyl carrier protein + Carbon dioxide  (cytosol)
   Genes: Aliivibrio_fischeri_ES114__.RAST.CDS.1785 and Aliivibrio_fischeri_ES114__.RAST.CDS.1781

77. 11-methyl-3-oxo-dodecanoyl-ACPNADP+ oxidoreductase, EC 1.1.1.100
   11-methyl-3-oxo-dodecanoyl-ACP + proton + Nicotinamide adenine dinucleotide phosphate - reduced ⇌ 11-methyl-3-hydroxy-dodecanoyl-ACP + Nicotinamide adenine dinucleotide phosphate  (cytosol)
   Genes: Aliivibrio_fischeri_ES114__.RAST.CDS.1783 or Aliivibrio_fischeri_ES114__.RAST.CDS.924

78. 11-methyl-3-hydroxy-dodecanoyl-ACP hydro-lyase, EC 4.2.1.59
   11-methyl-3-hydroxy-dodecanoyl-ACP → 11-methyl-trans-dodec-2-enoyl-ACP + Water  (cytosol)

79. 11-methyl-trans-dodec-2-enoyl-ACPNAD+ oxidoreductase (A-specific), EC 1.3.1.9
   11-methyl-trans-dodec-2-enoyl-ACP + proton + Nicotinamide adenine dinucleotide - reduced → 11-methyl-dodecanoyl-ACP + Nicotinamide adenine dinucleotide  (cytosol)

80. 4-methyl-3-oxo-hexanoyl-ACPmalonyl-[acyl-carrier-protein] C-acyltransferase (decarboxylating), EC 2.3.1.41
   2-methylbutanoyl-ACP,2-methylbutyryl-ACP + proton + Malonyl-[acyl-carrier protein] → 4-methyl-3-oxo-hexanoyl-ACP + acyl carrier protein + Carbon dioxide  (cytosol)
   Genes: Aliivibrio_fischeri_ES114__.RAST.CDS.1781 and Aliivibrio_fischeri_ES114__.RAST.CDS.1785

81. 4-methyl-3-oxo-hexanoyl-ACPNADP+ oxidoreductase, EC 1.1.1.100
   4-methyl-3-oxo-hexanoyl-ACP + proton + Nicotinamide adenine dinucleotide phosphate - reduced ⇌ 4-methyl-3-hydroxy-hexanoyl-ACP + Nicotinamide adenine dinucleotide phosphate  (cytosol)
   Genes: Aliivibrio_fischeri_ES114__.RAST.CDS.924 or Aliivibrio_fischeri_ES114__.RAST.CDS.1783

82. 4-methyl-3-hydroxy-hexanoyl-ACP hydro-lyase, EC 4.2.1.59
   4-methyl-3-hydroxy-hexanoyl-ACP → 4-methyl-trans-hex-2-enoyl-ACP + Water  (cytosol)

83. 4mthex2eACP[c][e]:nad[c]P+ oxidoreductase (A-specific), EC 1.3.1.10
   4-methyl-trans-hex-2-enoyl-ACP + proton + Nicotinamide adenine dinucleotide phosphate - reduced → 4-methyl-hexanoyl-ACP + Nicotinamide adenine dinucleotide phosphate  (cytosol)

84. 4-methyl-hexanoyl-ACPmalonyl-[acyl-carrier-protein] C-acyltransferase (decarboxylating), EC 2.3.1.41
   4-methyl-hexanoyl-ACP + proton + Malonyl-[acyl-carrier protein] → 6-methyl-3-oxo-octanoyl-ACP + acyl carrier protein + Carbon dioxide  (cytosol)
   Genes: Aliivibrio_fischeri_ES114__.RAST.CDS.1781 and Aliivibrio_fischeri_ES114__.RAST.CDS.1785

85. 6-methyl-3-oxo-octanoyl-ACPNADP+ oxidoreductase, EC 1.1.1.100
   6-methyl-3-oxo-octanoyl-ACP + proton + Nicotinamide adenine dinucleotide phosphate - reduced ⇌ 6-methyl-3-hydroxy-octanoyl-ACP + Nicotinamide adenine dinucleotide phosphate  (cytosol)
   Genes: Aliivibrio_fischeri_ES114__.RAST.CDS.1783 or Aliivibrio_fischeri_ES114__.RAST.CDS.924

86. 6-methyl-3-hydroxy-octanoyl-ACP hydro-lyase, EC 4.2.1.59
   6-methyl-3-hydroxy-octanoyl-ACP → 6-methyl-trans-oct-2-enoyl-ACP + Water  (cytosol)

87. 6-methyl-trans-oct-2-enoyl-ACPNAD+ oxidoreductase (A-specific), EC 1.3.1.9
   6-methyl-trans-oct-2-enoyl-ACP + proton + Nicotinamide adenine dinucleotide - reduced → 6-methyl-octanoyl-ACP + Nicotinamide adenine dinucleotide  (cytosol)

88. 6-methyl-octanoyl-ACPmalonyl-[acyl-carrier-protein] C-acyltransferase (decarboxylating), EC 2.3.1.41
   6-methyl-octanoyl-ACP + proton + Malonyl-[acyl-carrier protein] → 8-methyl-3-oxo-decanoyl-ACP + acyl carrier protein + Carbon dioxide  (cytosol)
   Genes: Aliivibrio_fischeri_ES114__.RAST.CDS.1781 and Aliivibrio_fischeri_ES114__.RAST.CDS.1785

89. 8-methyl-3-oxo-decanoyl-ACPNADP+ oxidoreductase, EC 1.1.1.100
   8-methyl-3-oxo-decanoyl-ACP + proton + Nicotinamide adenine dinucleotide phosphate - reduced ⇌ 8-methyl-3-hydroxy-decanoyl-ACP + Nicotinamide adenine dinucleotide phosphate  (cytosol)
   Genes: Aliivibrio_fischeri_ES114__.RAST.CDS.1783 or Aliivibrio_fischeri_ES114__.RAST.CDS.924

90. 8-methyl-3-hydroxy-decanoyl-ACP hydro-lyase, EC 4.2.1.59
   8-methyl-3-hydroxy-decanoyl-ACP → 8-methyl-trans-dec-2-enoyl-ACP + Water  (cytosol)

91. 8-methyl-trans-dec-2-enoyl-ACPNAD+ oxidoreductase (A-specific), EC 1.3.1.9
   8-methyl-trans-dec-2-enoyl-ACP + proton + Nicotinamide adenine dinucleotide - reduced → 8-methyl-decanoyl-ACP + Nicotinamide adenine dinucleotide  (cytosol)

92. 8-methyl-decanoyl-ACPmalonyl-[acyl-carrier-protein] C-acyltransferase (decarboxylating), EC 2.3.1.41
   8-methyl-decanoyl-ACP + proton + Malonyl-[acyl-carrier protein] → 10-methyl-3-oxo-dodecanoyl-ACP + acyl carrier protein + Carbon dioxide  (cytosol)
   Genes: Aliivibrio_fischeri_ES114__.RAST.CDS.1781 and Aliivibrio_fischeri_ES114__.RAST.CDS.1785

93. 10-methyl-3-oxo-dodecanoyl-ACPNADP+ oxidoreductase, EC 1.1.1.100
   10-methyl-3-oxo-dodecanoyl-ACP + proton + Nicotinamide adenine dinucleotide phosphate - reduced ⇌ 10-methyl-3-hydroxy-dodecanoyl-ACP + Nicotinamide adenine dinucleotide phosphate  (cytosol)
   Genes: Aliivibrio_fischeri_ES114__.RAST.CDS.924 or Aliivibrio_fischeri_ES114__.RAST.CDS.1783

94. 4-methyl-pentanoyl-ACPmalonyl-[acyl-carrier-protein] C-acyltransferase (decarboxylating), EC 2.3.1.41
   4-methyl-pentanoyl-ACP + proton + Malonyl-[acyl-carrier protein] → 6-methyl-3-oxo-heptanoyl-ACP + acyl carrier protein + Carbon dioxide  (cytosol)
   Genes: Aliivibrio_fischeri_ES114__.RAST.CDS.1781 and Aliivibrio_fischeri_ES114__.RAST.CDS.1785

95. 6-methyl-3-oxo-heptanoyl-ACPNADP+ oxidoreductase, EC 1.1.1.100
   6-methyl-3-oxo-heptanoyl-ACP + proton + Nicotinamide adenine dinucleotide phosphate - reduced ⇌ 6-methyl-3-hydroxy-heptanoyl-ACP + Nicotinamide adenine dinucleotide phosphate  (cytosol)
   Genes: Aliivibrio_fischeri_ES114__.RAST.CDS.1783 or Aliivibrio_fischeri_ES114__.RAST.CDS.924

96. 3-oxoacyl-[acyl-carrier-protein] synthase (n-C6:0), EC 2.3.1.41
   Butyryl-ACP (n-C4:0ACP) + proton + Malonyl-[acyl-carrier protein] → 3-Oxohexanoyl-[acyl-carrier protein] + acyl carrier protein + Carbon dioxide  (cytosol)
   Genes: (Aliivibrio_fischeri_ES114__.RAST.CDS.1781 and Aliivibrio_fischeri_ES114__.RAST.CDS.1785) or Aliivibrio_fischeri_ES114__.RAST.CDS.1738

97. 3-oxoacyl-[acyl-carrier-protein] reductase (n-C6:0), EC 1.1.1.100
   3-Oxohexanoyl-[acyl-carrier protein] + proton + Nicotinamide adenine dinucleotide phosphate - reduced ⇌ (R)-3-Hydroxyhexanoyl-[acyl-carrier protein] + Nicotinamide adenine dinucleotide phosphate  (cytosol)
   Genes: Aliivibrio_fischeri_ES114__.RAST.CDS.1783 or Aliivibrio_fischeri_ES114__.RAST.CDS.924

98. 6-methyl-heptanoyl-ACPmalonyl-[acyl-carrier-protein] C-acyltransferase (decarboxylating), EC 2.3.1.41
   6-methyl-heptanoyl-ACP + proton + Malonyl-[acyl-carrier protein] → 8-methyl-3-oxo-nonanoyl-ACP + acyl carrier protein + Carbon dioxide  (cytosol)
   Genes: Aliivibrio_fischeri_ES114__.RAST.CDS.1781 and Aliivibrio_fischeri_ES114__.RAST.CDS.1785

99. 8-methyl-3-oxo-nonanoyl-ACPNADP+ oxidoreductase, EC 1.1.1.100
   8-methyl-3-oxo-nonanoyl-ACP + proton + Nicotinamide adenine dinucleotide phosphate - reduced ⇌ 8-methyl-3-hydroxy-nonanoyl-ACP + Nicotinamide adenine dinucleotide phosphate  (cytosol)
   Genes: Aliivibrio_fischeri_ES114__.RAST.CDS.924 or Aliivibrio_fischeri_ES114__.RAST.CDS.1783

100. 3-oxoacyl-[acyl-carrier-protein] synthase (n-C8:0), EC 2.3.1.41
   proton + Hexanoyl-ACP (n-C6:0ACP) + Malonyl-[acyl-carrier protein] → 3-Oxooctanoyl-[acyl-carrier protein] + acyl carrier protein + Carbon dioxide  (cytosol)
   Genes: (Aliivibrio_fischeri_ES114__.RAST.CDS.1785 and Aliivibrio_fischeri_ES114__.RAST.CDS.1781) or Aliivibrio_fischeri_ES114__.RAST.CDS.1738

101. 3-oxoacyl-[acyl-carrier-protein] reductase (n-C8:0), EC 1.1.1.100
   3-Oxooctanoyl-[acyl-carrier protein] + proton + Nicotinamide adenine dinucleotide phosphate - reduced ⇌ (R)-3-Hydroxyoctanoyl-[acyl-carrier protein] + Nicotinamide adenine dinucleotide phosphate  (cytosol)
   Genes: Aliivibrio_fischeri_ES114__.RAST.CDS.1783 or Aliivibrio_fischeri_ES114__.RAST.CDS.924

102. 8-methyl-nonanoyl-ACPmalonyl-[acyl-carrier-protein] C-acyltransferase (decarboxylating), EC 2.3.1.41
   8-methyl-nonanoyl-ACP + proton + Malonyl-[acyl-carrier protein] → 10-methyl-3-oxo-undecanoyl-ACP + acyl carrier protein + Carbon dioxide  (cytosol)
   Genes: Aliivibrio_fischeri_ES114__.RAST.CDS.1781 and Aliivibrio_fischeri_ES114__.RAST.CDS.1785

103. 10-methyl-3-oxo-undecanoyl-ACPNADP+ oxidoreductase, EC 1.1.1.100
   10-methyl-3-oxo-undecanoyl-ACP + proton + Nicotinamide adenine dinucleotide phosphate - reduced ⇌ 10-methyl-3-hydroxy-undecanoyl-ACP + Nicotinamide adenine dinucleotide phosphate  (cytosol)
   Genes: Aliivibrio_fischeri_ES114__.RAST.CDS.924 or Aliivibrio_fischeri_ES114__.RAST.CDS.1783

104. beta-ketoacyl-ACP synthase, EC 2.3.1.41
   Acetyl-ACP + proton + Malonyl-[acyl-carrier protein] → acyl carrier protein + Acetoacetyl-ACP + Carbon dioxide  (cytosol)
   Genes: (Aliivibrio_fischeri_ES114__.RAST.CDS.1781 and Aliivibrio_fischeri_ES114__.RAST.CDS.1785) or Aliivibrio_fischeri_ES114__.RAST.CDS.1738

105. 3-oxoacyl-[acyl-carrier-protein] reductase (n-C4:0), EC 1.1.1.100
   Acetoacetyl-ACP + proton + Nicotinamide adenine dinucleotide phosphate - reduced ⇌ (3R)-3-Hydroxyacyl-[acyl-carrier protein] + Nicotinamide adenine dinucleotide phosphate  (cytosol)
   Genes: Aliivibrio_fischeri_ES114__.RAST.CDS.1783 or Aliivibrio_fischeri_ES114__.RAST.CDS.924

Subsystem: Fatty acid synthesis